iECSF_1327 (pascalaldo/bigg_models_data): genome-scale metabolic model of an organism or community that the file does not name
File iECSF_1327.xml in the GitHub repository pascalaldo/bigg_models_data.

The model has 2746 reactions, 2343 metabolites and 1326 genes. Metabolites by compartment: cytosol 1096, extracellular space 769, periplasm 478.

Subsystems (reactions, genes):
- Exchange and demand reactions: 343, 0
- Transport, Inner Membrane: 330, 234
- Transport, Outer Membrane Porin: 271, 7
- Glycerophospholipid Metabolism: 246, 24
- Cofactor and Prosthetic Group Biosynthesis: 228, 180
- Alternate Carbon Metabolism: 179, 155
- Nucleotide Salvage Pathway: 141, 78
- Cell Envelope Biosynthesis: 135, 54
- Inorganic Ion Transport and Metabolism: 118, 78
- Lipopolysaccharide Biosynthesis / Recycling: 71, 56
- Membrane Lipid Metabolism: 52, 15
- Exchange: 52, 3
- Oxidative Phosphorylation: 50, 93
- Transport, Outer Membrane: 46, 24
- Arginine and Proline Metabolism: 41, 39
- Murein Recycling: 37, 28
- Unassigned: 28, 33
- Reactions with no subsystem: 27, 20
- Purine and Pyrimidine Biosynthesis: 26, 22
- Tyrosine, Tryptophan, and Phenylalanine Metabolism: 23, 24
- tRNA Charging: 22, 23
- Glycolysis/Gluconeogenesis: 22, 32
- Threonine and Lysine Metabolism: 19, 19
- Transport: 19, 15
- Transport Outer Membrane Porin: 18, 4
- Valine, Leucine, and Isoleucine Metabolism: 16, 15
- Murein Biosynthesis: 15, 10
- Citric Acid Cycle: 14, 21
- Cysteine Metabolism: 14, 25
- Methionine Metabolism: 14, 13
- Glycine and Serine Metabolism: 14, 14
- Pentose Phosphate Pathway: 12, 14
- Pyruvate Metabolism: 11, 28
- Alanine and Aspartate Metabolism: 10, 13
- Histidine Metabolism: 10, 9
- Methylglyoxal Metabolism: 9, 8
- Nitrogen Metabolism: 9, 14
- Folate Metabolism: 9, 10
- Anaplerotic Reactions: 8, 10
- Transport Inner Membrane: 7, 4
- Glutamate Metabolism: 6, 9
- Glyoxylate Metabolism: 4, 4
- Inner Membrane: 4, 1
- Lysine Metabolism: 3, 3
- Alternate Carbon source: 3, 5
- iron metabolism: 2, 2
- penicillin breakdown: 2, 4
- Lipopolysaccharide Biosynthesis Recycling: 2, 6
- Transport Outer Membrane: 1, 5
- Histidine metabolism: 1, 0
- Translation: 1, 1
- Tryptophan metabolism: 1, 1
- Benzoate degradation: 1, 1
- purine metabolism: 1, 1
- siderophore biosynthesis: 1, 1
- Aromatic Acid Breakdown: 1, 4

Biomass reaction E. coli biomass objective function (iJO1366) - WT - with 53.95 GAM estimate: 48.7529 H2O [cytosol] + 0.000335 Nicotinamide adenine dinucleotide phosphate - reduced [cytosol] + 0.000279 Acetyl-CoA [cytosol] + 0.000674 Cu2+ [cytosol] + 0.000248 [4Fe-4S] iron-sulfur cluster [cytosol] + 0.000223 chorismate [cytosol] + 7e-06 molybdopterin guanine dinucleotide [cytosol] + 0.004892 Phosphatidylglycerol (dihexadecanoyl, n-C16:0) [periplasm] + 0.411184 L-Valine [cytosol] + 0.000168 Coenzyme A [cytosol] + 2e-06 Biotin [cytosol] + 0.499149 L-Alanine [cytosol] + 0.000223 Enterochelin [cytosol] + 0.031798 phosphatidylethanolamine (dihexadecanoyl, n-C16:0) [periplasm] + 0.002944 cardiolipin (tetrahexadecanoyl, n-C16:0) [periplasm] + 0.000324 Zinc [cytosol] + 0.000223 Reduced glutathione [cytosol] + 0.133993 L-Tyrosine [cytosol] + 0.008151 core oligosaccharide lipid A [extracellular space] + 9.8e-05 Succinyl-CoA [cytosol] + 0.005381 two linked disacharide tetrapeptide murein units (uncrosslinked, middle of chain) [periplasm] + 0.140101 UTP [cytosol] + 0.255712 L-Glutamate [cytosol] + 0.000112 Nicotinamide adenine dinucleotide phosphate [cytosol] + 0.012379 Ammonium [cytosol] + 0.234232 L-Aspartate [cytosol] + 0.009618 phosphatidylethanolamine (dihexadec-9enoyl, n-C16:1) [cytosol] + 0.28742 L-Arginine [cytosol] + 0.000223 Adenosylcobalamin [cytosol] + 0.092056 L-Histidine [cytosol] + 0.002288 Phosphatidylglycerol (dioctadec-11-enoyl, n-C18:1) [cytosol] + 0.008253 magnesium [cytosol] + 0.004952 Chloride [cytosol] + 0.001961 Phosphatidylglycerol (dioctadec-11-enoyl, n-C18:1) [periplasm] + 0.209684 L-Serine [cytosol] + 0.246506 L-Threonine [cytosol] + 0.003805 Phosphatidylglycerol (dihexadec-9-enoyl, n-C16:1) [periplasm] + 0.000223 5,6,7,8-Tetrahydrofolate [cytosol] + 0.000223 Menaquinol 8 [cytosol] + 4.5e-05 Nicotinamide adenine dinucleotide - reduced [cytosol] + 0.03327 Putrescine [cytosol] + 0.000673 three disacharide linked murein units (tetrapeptide crosslinked tetrapeptide (A2pm->D-ala) & tetrapeptide corsslinked tetrapeptide (A2pm->D-ala)) (middle of chain) [periplasm] + 0.000307 nickel [cytosol] + 0.005707 Phosphatidylglycerol (dihexadecanoyl, n-C16:0) [cytosol] + 54.12 ATP [cytosol] + 0.024732 phosphatidylethanolamine (dihexadec-9enoyl, n-C16:1) [periplasm] + 0.025612 dCTP [cytosol] + 0.000223 Heme O [cytosol] + 0.012366 phosphatidylethanolamine (dihexadecanoyl, n-C16:0) [cytosol] + 0.000658 Mn2+ [cytosol] + 0.255712 L-Glutamine [cytosol] + 0.000223 Protoheme [cytosol] + 0.000223 S-Adenosyl-L-methionine [cytosol] + 0.024805 dTTP [cytosol] + 0.180021 L-Phenylalanine [cytosol] + 0.00118 cardiolipin (tetraoctadec-11-enoyl, n-C18:1) [periplasm] + 0.000223 Siroheme [cytosol] + 2.5e-05 [2Fe-2S] iron-sulfur cluster [cytosol] + 0.129799 CTP [cytosol] + 0.004952 Calcium [cytosol] + 0.006388 Fe2+ [cytosol] + 0.025612 dGTP [cytosol] + 0.001787 Nicotinamide adenine dinucleotide [cytosol] + 3e-06 lipoate (protein bound) [cytosol] + 0.00229 cardiolipin (tetrahexadec-9-enoyl, n-C16:1) [periplasm] + 0.000223 Flavin adenine dinucleotide oxidized [cytosol] + 0.000223 5,10-Methylenetetrahydrofolate [cytosol] + 0.000223 Riboflavin [cytosol] + 0.000223 2-Demethylmenaquinol 8 [cytosol] + 0.005448 two disacharide linked murein units, tetrapeptide corsslinked tetrapeptide (A2pm->D-ala) (middle of chain) [periplasm] + 0.149336 L-Methionine [cytosol] + 0.004957 phosphatidylethanolamine (dioctadec-11-enoyl, n-C18:1) [cytosol] + 0.000223 Pyridoxal 5'-phosphate [cytosol] + 0.000223 10-Formyltetrahydrofolate [cytosol] + 0.024805 dATP [cytosol] + 0.595297 Glycine [cytosol] + 0.234232 L-Asparagine [cytosol] + 0.012747 phosphatidylethanolamine (dioctadec-11-enoyl, n-C18:1) [periplasm] + 0.333448 L-Lysine [cytosol] + 0.007428 Fe3+ [cytosol] + 0.437778 L-Leucine [cytosol] + 0.282306 L-Isoleucine [cytosol] + 0.055234 L-Tryptophan [cytosol] + 7e-06 molybdopterin cytosine dinucleotide [cytosol] + 0.088988 L-Cysteine [cytosol] + 0.004439 Phosphatidylglycerol (dihexadec-9-enoyl, n-C16:1) [cytosol] + 0.000223 Thiamine diphosphate [cytosol] + 0.000223 Ubiquinol-8 [cytosol] + 0.001345 two linked disacharide tripeptide murein units (uncrosslinked, middle of chain) [periplasm] + 0.000223 5-Methyltetrahydrofolate [cytosol] + 7e-06 Molybdate [cytosol] + 3.1e-05 Malonyl-CoA [cytosol] + 0.004126 Sulfate [cytosol] + 0.000116 bis-molybdopterin guanine dinucleotide [cytosol] + 5.5e-05 Undecaprenyl diphosphate [cytosol] + 0.18569 potassium [cytosol] + 0.214798 L-Proline [cytosol] + 0.154187 Glycogen [cytosol] + 0.209121 GTP [cytosol] + 0.000605 two disacharide linked murein units, tripeptide crosslinked tetrapeptide (A2pm->D-ala) (middle of chain) [periplasm] + 0.006744 Spermidine [cytosol] + 2.4e-05 Co2+ [cytosol] => 0.749831 Diphosphate [cytosol] + 53.95 ADP [cytosol] + 53.9459 Phosphate [cytosol] + 53.95 H+ [cytosol]

Biomass reaction E. coli biomass objective function (iJO1366) - core - with 53.95 GAM estimate: 48.6015 H2O [cytosol] + 0.000709 Cu2+ [cytosol] + 0.00026 [4Fe-4S] iron-sulfur cluster [cytosol] + 0.054154 phosphatidylethanolamine (dihexadec-9enoyl, n-C16:1) [cytosol] + 2e-06 Biotin [cytosol] + 0.513689 L-Alanine [cytosol] + 0.013894 two disacharide linked murein units, pentapeptide crosslinked tetrapeptide (A2pm->D-ala) (middle of chain) [periplasm] + 0.019456 KDO(2)-lipid IV(A) [extracellular space] + 0.295792 L-Arginine [cytosol] + 0.045946 phosphatidylethanolamine (dihexadecanoyl, n-C16:0) [periplasm] + 0.000323 nickel [cytosol] + 0.137896 L-Tyrosine [cytosol] + 0.144104 UTP [cytosol] + 0.26316 L-Glutamate [cytosol] + 0.000576 Coenzyme A [cytosol] + 0.000447 Nicotinamide adenine dinucleotide phosphate [cytosol] + 0.013013 Ammonium [cytosol] + 0.241055 L-Aspartate [cytosol] + 0.000223 2-Octaprenyl-6-hydroxyphenol [cytosol] + 0.027017 dCTP [cytosol] + 0.017868 phosphatidylethanolamine (dihexadecanoyl, n-C16:0) [cytosol] + 0.005205 Chloride [cytosol] + 0.000341 Zinc [cytosol] + 54.1248 ATP [cytosol] + 0.02106 phosphatidylethanolamine (dihexadec-9enoyl, n-C16:1) [periplasm] + 0.094738 L-Histidine [cytosol] + 0.008675 magnesium [cytosol] + 0.000691 Mn2+ [cytosol] + 0.26316 L-Glutamine [cytosol] + 0.000223 Protoheme [cytosol] + 0.000223 S-Adenosyl-L-methionine [cytosol] + 0.026166 dTTP [cytosol] + 0.185265 L-Phenylalanine [cytosol] + 0.000223 Siroheme [cytosol] + 2.6e-05 [2Fe-2S] iron-sulfur cluster [cytosol] + 0.133508 CTP [cytosol] + 0.005205 Calcium [cytosol] + 0.006715 Fe2+ [cytosol] + 0.027017 dGTP [cytosol] + 0.215792 L-Serine [cytosol] + 0.001831 Nicotinamide adenine dinucleotide [cytosol] + 0.000223 Flavin adenine dinucleotide oxidized [cytosol] + 0.343161 L-Lysine [cytosol] + 0.000223 Riboflavin [cytosol] + 0.000223 10-Formyltetrahydrofolate [cytosol] + 0.253687 L-Threonine [cytosol] + 0.026166 dATP [cytosol] + 0.241055 L-Asparagine [cytosol] + 0.153686 L-Methionine [cytosol] + 0.007808 Fe3+ [cytosol] + 0.000223 Thiamine diphosphate [cytosol] + 0.290529 L-Isoleucine [cytosol] + 0.056843 L-Tryptophan [cytosol] + 0.09158 L-Cysteine [cytosol] + 0.450531 L-Leucine [cytosol] + 0.000223 Pyridoxal 5'-phosphate [cytosol] + 0.423162 L-Valine [cytosol] + 7e-06 Molybdate [cytosol] + 0.004338 Sulfate [cytosol] + 0.000122 bis-molybdopterin guanine dinucleotide [cytosol] + 0.000223 5,6,7,8-Tetrahydrofolate [cytosol] + 5.5e-05 Undecaprenyl diphosphate [cytosol] + 0.195193 potassium [cytosol] + 0.221055 L-Proline [cytosol] + 0.000223 5,10-Methylenetetrahydrofolate [cytosol] + 0.215096 GTP [cytosol] + 0.612638 Glycine [cytosol] + 2.5e-05 Co2+ [cytosol] => 0.773903 Diphosphate [cytosol] + 53.95 ADP [cytosol] + 53.95 H+ [cytosol] + 53.9457 Phosphate [cytosol]